RBC3P_PC_RBComics (akey7/RBC-GEM-akey7): Purine metabolism
Organism: an organism or community that the file does not name
9 reactions and 8 genes.
The model file names no subsystems; reactions are grouped by the subsystem or pathway that their identifiers have in BiGG, VMH, KEGG or MetaCyc, so a group may be only a fragment of its pathway.

reaction | equation | compartment | EC | gene rule | PMID
Adenylate kinase (AMP:ATP) | AMP [cytosol] + ATP [cytosol] + 4.2735 enzyme_ADK1_fwd [protein compartment] <=> 2 ADP [cytosol] + 4.2735 enzyme_ADK1_rev [protein compartment] | several | 2.7.4.3 | AK1 | -
Adenine phosphoribosyltransferase | Adenine [cytosol] + 5-Phospho-alpha-D-ribose 1-diphosphate [cytosol] + 4.2735 enzyme_ADPT_fwd [protein compartment] => AMP [cytosol] + Diphosphate [cytosol] + 4.2735 enzyme_ADPT_rev [protein compartment] | several | 2.4.2.7 | APRT | -
Adenosine monophosphate deaminase | AMP [cytosol] + H2O [cytosol] + H+ [cytosol] + 4.2735 enzyme_AMPDA_fwd [protein compartment] => IMP [cytosol] + Ammonium [cytosol] + 4.2735 enzyme_AMPDA_rev [protein compartment] | several | 3.5.4.17, 3.5.4.6 | AMPD3 | -
5'-nucleotidase (IMP) | H2O [cytosol] + IMP [cytosol] + 4.2735 enzyme_NTDIMP_fwd [protein compartment] => Inosine [cytosol] + Orthophosphate [cytosol] + 4.2735 enzyme_NTDIMP_rev [protein compartment] | several | 3.1.3.5 | NT5C2 | -
Purine-nucleoside phosphorylase (inosine) | Inosine [cytosol] + Orthophosphate [cytosol] + 4.2735 enzyme_PUNP5_fwd [protein compartment] <=> Hypoxanthine [cytosol] + Alpha-D-Ribose 1-phosphate [cytosol] + 4.2735 enzyme_PUNP5_rev [protein compartment] | several | 2.4.2.1 | PNP | -
Hypoxanthine phosphoribosyltransferase (Hypoxanthine) | Hypoxanthine [cytosol] + 5-Phospho-alpha-D-ribose 1-diphosphate [cytosol] + 4.2735 enzyme_HXPRT_fwd [protein compartment] => IMP [cytosol] + Diphosphate [cytosol] + 4.2735 enzyme_HXPRT_rev [protein compartment] | several | 2.4.2.8 | HPRT1 | -
5'-nucleotidase (AMP) | AMP [cytosol] + H2O [cytosol] + 4.2735 enzyme_NTDAMP_fwd [protein compartment] => Adenosine [cytosol] + Orthophosphate [cytosol] + 4.2735 enzyme_NTDAMP_rev [protein compartment] | several | 3.1.3.5 | NT5C2 | -
Adenosine deaminase | Adenosine [cytosol] + H2O [cytosol] + H+ [cytosol] + 4.2735 enzyme_ADA_fwd [protein compartment] => Inosine [cytosol] + Ammonium [cytosol] + 4.2735 enzyme_ADA_rev [protein compartment] | several | 3.5.4.4 | ADA | -
Adenosine kinase | Adenosine [cytosol] + ATP [cytosol] + 4.2735 enzyme_ADNK1_fwd [protein compartment] => ADP [cytosol] + AMP [cytosol] + H+ [cytosol] + 4.2735 enzyme_ADNK1_rev [protein compartment] | several | 2.7.1.20, 2.7.1.74 | ADK | -

Genes: ADA, AK1, ADK, APRT, AMPD3, HPRT1, NT5C2, PNP